Vitamin D in Homo sapiens
Subsystem of Homo sapiens (RyanYip-Kat/scCompass), a genome-scale metabolic model of Homo sapiens. It holds 14 reactions and 3 genes.

- 7dhchsterol c ⇌ Pd3 c in the cytosol. Previtamin D3 formation, no gene assigned.
- Pd3 c ⇌ Lum3 c in the cytosol. Lumisterol 3 formation, no gene assigned.
- Pd3 c ⇌ Ts3 c in the cytosol. Tachysterol 3 formation, no gene assigned.
- Pd3 c ⇌ Vitd3 c in the cytosol. Vitamin D3 formation, no gene assigned.
- H+ + NADPH + O2 + Vitd2 c → 25hvitd2 c + H2O + NADP+ in the mitochondria. Vitamin D-25-hydroxylase (D2), encoded by CYP27A1.
- 25hvitd2 c + H+ + NADPH + O2 → 2425dhvitd2 c + H2O + NADP+ in the mitochondria. 24,25VITD2Hm, encoded by CYP24A1.
- 2425dhvitd2 c + H+ + NADPH + O2 → 1a2425thvitd2 m + H2O + NADP+ in the mitochondria. 1a,24,25VITD2Hm, no gene assigned.
- 25hvitd2 c + H+ + NADPH + O2 → 1a25dhvitd2 m + H2O + NADP+ in the mitochondria. 1-alpha-Vitamin D-25-hydroxylase (D2), encoded by CYP27B1.
- 1a25dhvitd2 m + H+ + NADPH + O2 → 1a2425thvitd2 m + H2O + NADP+ in the mitochondria. 1a,25VITD2Hm, no gene assigned.
- H+ + NADPH + O2 + Vitd3 c → 25hvitd3 c + H2O + NADP+ in the mitochondria. Vitamin D-25-hydroxylase (D3) (EC 1.14.13.159), encoded by CYP27A1.
- 25hvitd3 c + H+ + NADPH + O2 → 2425dhvitd3 c + H2O + NADP+ in the mitochondria. 24,25VITD3Hm (EC 1.14.13.126), encoded by CYP24A1.
- 2425dhvitd3 c + H+ + NADPH + O2 → 1a2425thvitd3 m + H2O + NADP+ in the mitochondria. 1a,24,25VITD3Hm, no gene assigned.
- 25hvitd3 c + H+ + NADPH + O2 → 1a25dhvitd3 m + H2O + NADP+ in the mitochondria. 1-alpha-Vitamin D-25-hydroxylase (D3), encoded by CYP27B1.
- 1a25dhvitd3 m + H+ + NADPH + O2 → 1a2425thvitd3 m + H2O + NADP+ in the mitochondria. 1a,25VITD3Hm, no gene assigned.

Genes: CYP24A1, CYP27B1, CYP27A1